iIT341 (opencobra/m_model_collection): Cysteine Metabolism
Organism: Helicobacter pylori 26695
7 reactions and 2 genes.
The model file names no subsystems; reactions are grouped by the subsystem or pathway that their identifiers have in BiGG, VMH, KEGG or MetaCyc, so a group may be only a fragment of its pathway.

reaction | equation | compartment | EC | gene rule | PMID
Sulfate adenyltransferase | H2O + Sulfate + ATP + GTP → Diphosphate + Phosphate + GDP + Adenosine 5'-phosphosulfate | cytosol | 2.7.7.4 | - | -
adenylyl-sulfate kinase | ATP + Adenosine 5'-phosphosulfate → 3'-Phosphoadenylyl sulfate + H+ + ADP | cytosol | 2.7.1.25 | - | -
phosphoadenylyl-sulfate reductase (thioredoxin) | 3'-Phosphoadenylyl sulfate + Reduced thioredoxin → Sulfite + 2 H+ + Oxidized thioredoxin + Adenosine 3',5'-bisphosphate | cytosol | 1.8.4.8 | - | -
3',5'-bisphosphate nucleotidase | H2O + Adenosine 3',5'-bisphosphate → Phosphate + AMP | cytosol | 3.1.3.7, 3.1.3.97 | - | -
sulfite reductase (NADPH2) | 3 H2O + Hydrogen sulfide + 3 NADP+ ⇌ Sulfite + 3 NADPH + 5 H+ | cytosol | 1.8.1.2 | - | -
serine O-acetyltransferase | Acetyl-CoA + L-Serine ⇌ O-Acetyl-L-serine + CoA | cytosol | 2.3.1.30 | HP1210 | -
cysteine synthase | Hydrogen sulfide + O-Acetyl-L-serine → Acetate + H+ + L-Cysteine | cytosol | 2.5.1.47, 2.5.1.65 | HP0107 | -

Genes: HP0107, HP1210